Cardiolipin Biosynthesis CL(a-13:0/i-16:0/i-24:0/i-24:0)[rac] (PW540639)

Organism: Mus musculus
Category: Metabolic
Propagated by homology from PW456248

Description:
Cardiolipin (CL) is an important component of the inner mitochondrial membrane where it constitutes about 20% of the total lipid composition. It is essential for the optimal function of numerous enzymes that are involved in mitochondrial energy metabolism (Wikipedia). Cardiolipin biosynthesis occurs mainly in the mitochondria, but there also exists an alternative synthesis route for CDP-diacylglycerol that takes place in the endoplasmic reticulum. This second route may supplement this pathway. All membrane-localized enzymes are coloured dark green in the image. First, dihydroxyacetone phosphate (or glycerone phosphate) from glycolysis is used by the cytosolic enzyme glycerol-3-phosphate dehydrogenase [NAD(+)] to synthesize sn-glycerol 3-phosphate. Second, the mitochondrial outer membrane enzyme glycerol-3-phosphate acyltransferase esterifies an acyl-group to the sn-1 position of sn-glycerol 3-phosphate to form 1-acyl-sn-glycerol 3-phosphate (lysophosphatidic acid or LPA). Third, the enzyme 1-acyl-sn-glycerol-3-phosphate acyltransferase converts LPA into phosphatidic acid (PA or 1,2-diacyl-sn-glycerol 3-phosphate) by esterifying an acyl-group to the sn-2 position of the glycerol backbone. PA is then transferred to the inner mitochondrial membrane to continue cardiolipin synthesis. Fourth, magnesium-dependent phosphatidate cytidylyltransferase catalyzes the conversion of PA into CDP-diacylglycerol. Fifth, CDP-diacylglycerol--glycerol-3-phosphate 3-phosphatidyltransferase synthesizes phosphatidylglycerophosphate (PGP). Sixth, phosphatidylglycerophosphatase and protein-tyrosine phosphatase dephosphorylates PGP to form phosphatidylglycerol (PG). Last, cardiolipin synthase catalyzes the synthesis of cardiolipin by transferring a phosphatidyl group from a second CDP-diacylglycerol to PG. It requires a divalent metal cation cofactor.

Reactions among these elements:
1. Dihydroxyacetone phosphate + NADH => Glycerol 3-phosphate + NAD; enzyme: Glycerol-3-phosphate dehydrogenase [NAD(+)], cytoplasmic (Gpd1)
2. Anteisotridecanoyl-CoA + Glycerol 3-phosphate => Coenzyme A + LysoPA(a-13:0/0:0); enzyme: Glycerol-3-phosphate acyltransferase
3. LysoPA(a-13:0/0:0) + Isohexadecanoyl-CoA => PA(a-13:0/i-16:0) + Coenzyme A; enzyme: 1-Acyl-sn-glycerol-3-phosphate acyltransferase epsilon
4. Cytidine triphosphate + PA(a-13:0/i-16:0) => Pyrophosphate + CDP-DG(a-13:0/i-16:0); enzyme: Phosphatidate cytidylyltransferase 2
5. CDP-DG(a-13:0/i-16:0) + Glycerol 3-phosphate => PGP(a-13:0/i-16:0) + Cytidine monophosphate; enzyme: CDP-diacylglycerol--glycerol-3-phosphate 3-phosphatidyltransferase, mitochondrial

Proteins:
Glycerol-3-phosphate dehydrogenase [NAD(+)], cytoplasmic (Gpd1, P13707); Glycerol-3-phosphate dehydrogenase [NAD(+)], cytoplasmic (Gpd1, Q5DTS5); 1-Acyl-sn-glycerol-3-phosphate acyltransferase epsilon (Agpat5, Q9D1E8); 1-acyl-sn-glycerol-3-phosphate acyltransferase epsilon (Agpat5, Q8CGN6); Phosphatidate cytidylyltransferase 2 (Cds2, Q99L43); Phosphatidate cytidylyltransferase 2 (Cds2, Q6NSU1); CDP-diacylglycerol--glycerol-3-phosphate 3-phosphatidyltransferase, mitochondrial (Pgs1, Q8BHF7); CDP-diacylglycerol--glycerol-3-phosphate 3-phosphatidyltransferase, mitochondrial (Pgs1, Q8R4R7); Phosphatidylglycerophosphatase and protein-tyrosine phosphatase 1 (Ptpmt1, Q66GT5); Phosphatidylglycerophosphatase and protein-tyrosine phosphatase 1 (Ptpmt1, Q9D622); Glycerol-3-phosphate acyltransferase; Cardiolipin synthase

Genes in the diagram:
Gpam, Crls1

Metabolites:
Anteisotridecanoyl-CoA; CDP-DG(a-13:0/i-16:0); CDP-DG(i-24:0/i-24:0); Coenzyme A; Cytidine monophosphate; Cytidine triphosphate; Dihydroxyacetone phosphate; Glycerol 3-phosphate; Hydrogen Ion; Isohexadecanoyl-CoA; LysoPA(a-13:0/0:0); NAD; NADH; PA(a-13:0/i-16:0); PG(16:0/16:0); PGP(a-13:0/i-16:0); Phosphate; Pyrophosphate; Water